One subsystem of EMBL GEMs Cellulomonas massiliensis JC225, a genome-scale metabolic model of Cellulomonas massiliensis JC225: 13 reactions and 14 genes.
The model file names no subsystems; reactions are grouped by the subsystem or pathway that their identifiers have in BiGG, VMH, KEGG or MetaCyc, so a group may be only a fragment of its pathway.

reaction | equation | compartment | EC | gene rule | PMID
Aspartate kinase | L-Aspartate + ATP <=> 4-Phospho-L-aspartate + ADP | cytosol | 2.7.2.4 | WP_026075209.1 | -
Aspartate-semialdehyde dehydrogenase | L-Aspartate 4-semialdehyde + NADP+ + Phosphate <=> 4-Phospho-L-aspartate + H+ + NADPH | cytosol | 1.2.1.11 | WP_019135285.1 | -
L-allo-threonine dehydrogenase | L-Allo-threonine + NADP+ <=> L-2-Amino-3-oxobutanoate + H+ + NADPH | cytosol | 1.1.1.381 | WP_019137566.1 | -
Homoserine dehydrogenase (NADPH) | L-Homoserine + NADP+ <=> L-Aspartate 4-semialdehyde + H+ + NADPH | cytosol | 1.1.1.3 | WP_019134890.1 | -
Dihydrodipicolinate synthase | L-Aspartate 4-semialdehyde + Pyruvate => 2,3-Dihydrodipicolinate + H+ + 2 H2O | cytosol | - | WP_019137490.1 | -
Dihydrodipicolinate reductase (NADPH) | 2,3-Dihydrodipicolinate + H+ + NADPH => NADP+ + 2,3,4,5-Tetrahydrodipicolinate | cytosol | 1.3.1.26 | WP_019137499.1 | -
Tetrahydrodipicolinate succinylase | H2O + Succinyl-CoA + 2,3,4,5-Tetrahydrodipicolinate => CoA + N-Succinyl-2-L-amino-6-oxoheptanedioate | cytosol | 2.3.1.117 | WP_019134957.1 | -
Succinyldiaminopimelate transaminase | 2-Oxoglutarate + N-Succinyl-LL-2,6-diaminoheptanedioate <=> L-Glutamate + N-Succinyl-2-L-amino-6-oxoheptanedioate | cytosol | 2.6.1.17 | WP_019134907.1 or WP_019134959.1 | -
Homoserine kinase | ATP + L-Homoserine => ADP + H+ + O-Phospho-L-homoserine | cytosol | 2.7.1.39 | WP_019134888.1 | -
Threonine synthase | H2O + O-Phospho-L-homoserine => Phosphate + L-Threonine | cytosol | 4.2.3.1 | WP_019134889.1 | -
Succinyl-diaminopimelate desuccinylase | H2O + N-Succinyl-LL-2,6-diaminoheptanedioate => LL-2,6-Diaminoheptanedioate + Succinate | cytosol | 3.5.1.18 | WP_019134956.1 | -
Diaminopimelate epimerase | LL-2,6-Diaminoheptanedioate <=> Meso-2,6-Diaminoheptanedioate | cytosol | 5.1.1.7 | WP_019137463.1 | -
Diaminopimelate decarboxylase | Meso-2,6-Diaminoheptanedioate + H+ => CO2 + L-Lysine | cytosol | 4.1.1.20 | WP_019134892.1 | -

Subsystem: Threonine and Lysine Metabolism